One subsystem of AGORA2 Lactobacillus crispatus CTV 05, a genome-scale metabolic model of Lactobacillus crispatus CTV 05, version 2.01: 5 reactions and 9 genes.
Reactions are grouped by the subsystem they have in other AGORA2 strains.

- 4-Aminobutanal + H2O + NAD+ → 4-Aminobutanoate + 2 H+ + NADH in the cytoplasm. Aminobutyraldehyde Dehydrogenase (EC 1.2.1.-, 1.2.1.19, 1.2.1.3), encoded by WP_005728592.1 or WP_005728103.1 or LBKG_RS08235.
- 4-Aminobutanal + H2O + NADP+ ⇌ 4-Aminobutanoate + 2 H+ + NADPH in the cytoplasm. 4-Aminobutyraldehyde:nad[c]+ oxidoreductase (EC 1.2.1.3), encoded by WP_005728592.1.
- beta-Aminopropion aldehyde + H2O + NAD+ → beta-alanine + 2 H+ + NADH in the cytoplasm. Beta-Aminopropion Aldehyde:NAD+ Oxidoreductase, encoded by WP_005728592.1.
- beta-Alanopine + H2O + NAD+ ⇌ beta-alanine + H+ + NADH + Pyruvate in the cytoplasm. N-(D-1-carboxyethyl)-beta-alanine:NAD+ oxidoreductase(beta-alanine-forming), encoded by LBKG_RS02775 or WP_005720144.1.
- H2O + N-Acetyl-beta-alanine ⇌ Acetate + beta-alanine in the cytoplasm. N-Acetyl-beta-alanine amidohydrolase, encoded by WP_005718344.1 or LBKG_RS02425 or WP_005729026.1 or LBKG_RS01505.

Genes: WP_005728592.1, WP_005728103.1, LBKG_RS08235, LBKG_RS02775, WP_005720144.1, WP_005718344.1, LBKG_RS02425, WP_005729026.1, LBKG_RS01505

Subsystem: Beta-alanine metabolism